One subsystem of bin_155 (David-Lee86/min-com-choc), a genome-scale metabolic model of an organism or community that the file does not name: 3 reactions and 5 genes.

reaction | equation | compartment | EC | gene rule | PMID
S-aminomethyldihydrolipoylprotein:(6S)-tetrahydrofolate aminomethyltransferase (ammonia-forming) | a [glycine-cleavage complex H protein] N6-aminomethyldihydrolipoyl-L-lysine + a tetrahydrofolate ⇌ a [glycine-cleavage complex H protein] N6-dihydrolipoyl-L-lysine + a 5,10-methylenetetrahydrofolate + ammonium | cytosol | - | - | -
RXN-8629 | a [glycine-cleavage complex H protein] N6-dihydrolipoyl-L-lysine + NAD+ ⇌ a [glycine-cleavage complex H protein] N6-[(R)-lipoyl]-L-lysine + NADH + H+ | cytosol | - | (bin_155_contig462_3318_3449_+) or (bin_155_contig462_3461_3652_+) | -
P-protein | glycine + a [glycine-cleavage complex H protein] N6-[(R)-lipoyl]-L-lysine + H+ ⇌ a [glycine-cleavage complex H protein] N6-aminomethyldihydrolipoyl-L-lysine + CO2 | cytosol | - | (bin_155_contig462_3461_3652_+) or (bin_155_contig918_1096_1449_-) or (bin_155_contig918_420_791_-) or (bin_155_contig462_3318_3449_+) or (bin_155_contig918_1406_1639_-) | -

Subsystem: glycine cleavage